Fatty Acid Metabolism in an organism or community that the file does not name
Subsystem of P2_E9 (Mvgnu/glyclact), a genome-scale metabolic model of an organism or community that the file does not name. It holds 126 reactions and 9 genes.
The model file names no subsystems; reactions are grouped by the subsystem or pathway that their identifiers have in BiGG, VMH, KEGG or MetaCyc, so a group may be only a fragment of its pathway.

reaction | equation | compartment | EC | gene rule | PMID
3HPTNCOAR: 3R 3 Hydroxypentanoyl CoA reductase | 3-Hydroxypentoyl-CoA + NADP+ → 3 Oxopentanoyl CoA + H+ + NADPH | cytosol | - | OECLPOMC_01988 | -
KAT33: 3 Oxopentanoyl CoA thiolase | 3 Oxopentanoyl CoA + CoA → Acetyl-CoA + Propanoyl-CoA | cytosol | - | OECLPOMC_01987 | -
FAS80_L: Fatty acid synthase  n C80   lumped reaction | Acetyl-CoA + 8 H+ + 3 Malonyl CoA + 6 NADPH → 3 CO2 + 4 CoA + 2 H2O + 6 NADP+ + Octanoate (n-C8:0) | cytosol | 2.3.1.85 | OECLPOMC_01551 | -
FAS100: Fatty acid synthase  n C100 | 3 H+ + Malonyl CoA + 2 NADPH + Octanoate (n-C8:0) → CO2 + CoA + Decanoate (n-C10:0) + H2O + 2 NADP+ | cytosol | 2.3.1.85 | OECLPOMC_01551 | -
FAS120: Fatty acid synthase  n C120 | Decanoate (n-C10:0) + 3 H+ + Malonyl CoA + 2 NADPH → CO2 + CoA + Dodecanoate (n-C12:0) + H2O + 2 NADP+ | cytosol | 2.3.1.85 | OECLPOMC_01551 | -
FAS140: Fatty acid synthase  n C140 | Dodecanoate (n-C12:0) + 3 H+ + Malonyl CoA + 2 NADPH → CO2 + CoA + H2O + 2 NADP+ + Tetradecanoate (n-C14:0) | cytosol | 2.3.1.85 | OECLPOMC_01551 or OECLPOMC_01849 | -
FAO1: Fatty acid oxidation (tetradecanoate) | ATP + 7 CoA + 6 FAD + 6 H2O + 6 NAD+ + Tetradecanoate (n-C14:0) → 7 Acetyl-CoA + AMP + 6 FADH2 + 6 H+ + 6 NADH + Diphosphate | cytosol | - | OECLPOMC_01201 | -
FAS160: Fatty acid synthase  n C160 | 3 H+ + Malonyl CoA + 2 NADPH + Tetradecanoate (n-C14:0) → CO2 + CoA + H2O + Hexadecanoate (n-C16:0) + 2 NADP+ | cytosol | 2.3.1.85 | OECLPOMC_01551 | -
FAO2: Fatty acid oxidation (n-C16:0) | ATP + 8 CoA + 7 FAD + 7 H2O + Hexadecanoate (n-C16:0) + 7 NAD+ → 8 Acetyl-CoA + AMP + 7 FADH2 + 7 H+ + 7 NADH + Diphosphate | cytosol | - | OECLPOMC_01201 | -
FAS180: Fatty acid synthase  n C180 | 3 H+ + Hexadecanoate (n-C16:0) + Malonyl CoA + 2 NADPH → CO2 + CoA + H2O + 2 NADP+ + Octadecanoate (n-C18:0) | cytosol | 2.3.1.85 | OECLPOMC_01551 | -
FAO3: Fatty acid oxidation (octadecanoate) | ATP + 9 CoA + 8 FAD + 8 H2O + 8 NAD+ + Octadecanoate (n-C18:0) → 9 Acetyl-CoA + AMP + 8 FADH2 + 8 H+ + 8 NADH + Diphosphate | cytosol | - | OECLPOMC_01201 | -
FAS181: Fatty acid synthase  n C181 | 4 H+ + Hexadecanoate (n-C16:0) + Malonyl CoA + 3 NADPH + O2 → CO2 + CoA + 3 H2O + 3 NADP+ + Octadecenoate (n-C18:1) | cytosol | - | OECLPOMC_01551 | -
FAO10 | ATP + 9 CoA + 7 FAD + 8 H2O + 8 NAD+ + Octadecenoate (n-C18:1) → 9 Acetyl-CoA + AMP + 7 FADH2 + 8 H+ + 8 NADH + Diphosphate | cytosol | - | OECLPOMC_01201 | -
FAS161: Fatty acid synthase  n C161 | 4 H+ + Malonyl CoA + 3 NADPH + O2 + Tetradecanoate (n-C14:0) → CO2 + CoA + 3 H2O + Hexadecenoate (n-C16:1) + 3 NADP+ | cytosol | - | OECLPOMC_01551 | -
FAO11 | ATP + 8 CoA + 6 FAD + 7 H2O + Hexadecenoate (n-C16:1) + 7 NAD+ → 8 Acetyl-CoA + AMP + 6 FADH2 + 7 H+ + 7 NADH + Diphosphate | cytosol | - | OECLPOMC_01201 | -
ACOAD26f: Acyl CoA dehydrogenase  acyl CoA dehydrogenase  oleicyl CoA   C181d9 | FAD + Octadecenoyl-CoA (n-C18:1CoA) ⇌ FADH2 + Trans cis octadeca 2 9 dienoyl CoA | cytosol | - | - | -
ECOAH29: 3 hydroxyacyl CoA dehydratase  3 hydroxy  9Z  octadecenyl CoA | S 3 hydroxy 9Z octadecenyl CoA ⇌ H2O + Trans cis octadeca 2 9 dienoyl CoA | cytosol | - | OECLPOMC_00121 or OECLPOMC_01988 | -
ECOAH25: 3 hydroxyacyl CoA dehydratase  3 hydroxy  11Z  octadecenyl CoA | 3 hydroxy 11Z octadecenyl CoA ⇌ H2O + Trans cis octadeca 2 11 dienoyl CoA | cytosol | - | OECLPOMC_00121 or OECLPOMC_01988 | -
ACOAD22f: Acyl CoA dehydrogenase  vaccenyl CoA | FAD + Vaccenyl coenzyme A ⇌ FADH2 + Trans cis octadeca 2 11 dienoyl CoA | cytosol | - | - | -
ECOAH26: 3 hydroxyacyl CoA dehydratase  3 hydroxy  9Z  hexadecenyl CoA | S 3 hydroxy 9Z hexadecenyl CoA ⇌ H2O + (E)-hexadec-2-enoyl-CoA | cytosol | - | OECLPOMC_00121 or OECLPOMC_01988 | -
ACOAD23f: Acyl CoA dehydrogenase  cis hexadec 9 enoyl CoA | FAD + Hexadecenoyl-CoA (n-C16:1CoA) ⇌ FADH2 + (E)-hexadec-2-enoyl-CoA | cytosol | - | - | -
ECOAH27: 3 hydroxyacyl CoA dehydratase  3 hydroxy  7Z  tetradecenyl CoA | S 3 hydroxy 7Z tetradecenyl CoA ⇌ H2O + Trans cis tetradeca 2 7 dienoyl CoA | cytosol | - | OECLPOMC_00121 or OECLPOMC_01988 | -
ACOAD24f: Acyl CoA dehydrogenase  cis tetradec 7 enoyl CoA | FAD + Tetradecenoyl-CoA (n-C14:1CoA) ⇌ FADH2 + Trans cis tetradeca 2 7 dienoyl CoA | cytosol | - | - | -
ECOAH28: 3 hydroxyacyl CoA dehydratase  3 hydroxy  5Z  dodedecenyl CoA | S 3 hydroxy 5Z dodedecenyl CoA ⇌ Trans cis dodedeca 2 5 dienoyl CoA + H2O | cytosol | - | OECLPOMC_00121 or OECLPOMC_01988 | -
ACOAD25f: Acyl CoA dehydrogenase  cis dodedec 5 enoyl CoA  C121d5 | Cis dodedec 5 enoyl CoA + FAD + H+ ⇌ Trans cis dodedeca 2 5 dienoyl CoA + FADH2 | cytosol | - | - | -
ECOAH30: 3 hydroxyacyl CoA dehydratase  3 hydroxy  7Z  hexadecenyl CoA | S 3 hydroxy 7Z hexadecenyl CoA ⇌ H2O + Trans cis hexadeca 2 7 dienoyl CoA | cytosol | - | OECLPOMC_00121 or OECLPOMC_01988 | -
ACOAD27f: Acyl CoA dehydrogenase  cis hexadec 7 enoyl CoA | FAD + Cis hexadec 7 enoyl CoA ⇌ FADH2 + Trans cis hexadeca 2 7 dienoyl CoA | cytosol | - | - | -
ECOAH31: 3 hydroxyacyl CoA dehydratase  3 hydroxy  5Z  tetradecenyl CoA | 3-hydroxy-(5Z)-dodecenoyl-CoA ⇌ H2O + Trans cis tetradeca 2 5 dienoyl CoA | cytosol | - | OECLPOMC_00121 or OECLPOMC_01988 | -
ACOAD28f: Acyl CoA dehydrogenase  cis tetradec 5 enoyl CoA | FAD + Cis tetradec 5 enoyl CoATetradecenoyl CoA n C141d5CoA ⇌ FADH2 + Trans cis tetradeca 2 5 dienoyl CoA | cytosol | - | - | -
ECOAH32: 3 hydroxyacyl CoA dehydratase  3 hydroxy  6Z  octadecenyl CoA | S 3 hydroxy 6Z octadecenyl CoA ⇌ H2O + Trans cis octadeca 2 6 dienoyl CoA | cytosol | - | OECLPOMC_00121 or OECLPOMC_01988 | -
ACOAD29f: Acyl CoA dehydrogenase  petroselenyl CoA | FAD + Petroselenic coenzyme A + 2 H+ ⇌ FADH2 + Trans cis octadeca 2 6 dienoyl CoA | cytosol | - | - | -
ECOAH33: 3 hydroxyacyl CoA dehydratase  3 hydroxy  4Z  hexadecenyl CoA | S 3 hydroxy 4Z hexadecenyl CoA ⇌ H2O + Trans cis hexadeca 2 4 dienoyl CoA | cytosol | - | OECLPOMC_00121 or OECLPOMC_01988 | -
ACOAD30f: Acyl CoA dehydrogenase  cis hexadec 4 enoyl CoA | FAD + Cis hexadec 4 enoyl CoA + H+ ⇌ FADH2 + Trans cis hexadeca 2 4 dienoyl CoA | cytosol | - | - | -
ECOAH34: 3 hydroxyacyl CoA dehydratase  3 hydroxy  9Z 12Z  octadec dienyl CoA | S 3 hydroxy 9Z 12Z octadecedienyl CoA ⇌ H2O + Trans cis cis octadeca 2 9 12 trienoyl CoA | cytosol | - | OECLPOMC_00121 or OECLPOMC_01988 | -
ACOAD31f: Acyl CoA dehydrogenase  linoleic coenzyme A | FAD + Linoleic coenzyme A ⇌ FADH2 + Trans cis cis octadeca 2 9 12 trienoyl CoA + 2 H+ | cytosol | - | - | -
ECOAH35: 3 hydroxyacyl CoA dehydratase  3 hydroxy  7Z 10Z  hexadec dienyl CoA | 3-hydroxy-(7Z,10Z)-hexadecadienoyl-CoA ⇌ H2O + Trans cis cis hexadeca 2 7 10 trienoyl CoA | cytosol | - | OECLPOMC_00121 or OECLPOMC_01988 | -
ACOAD32f: Acyl CoA dehydrogenase  cis cis hexadec 7 10 dienoyl CoA | FAD + Cis cis hexadec 7 10 dienoyl CoA ⇌ FADH2 + Trans cis cis hexadeca 2 7 10 trienoyl CoA | cytosol | - | - | -
ECOAH36: 3 hydroxyacyl CoA dehydratase  3 hydroxy  5Z 8Z  tetradec dienyl CoA | S 3 hydroxy 5Z 8Z tetradecedienyl CoA ⇌ H2O + Trans cis cis tetradec 2 5 8 trienoyl CoA | cytosol | - | OECLPOMC_00121 or OECLPOMC_01988 | -
ACOAD33f: Acyl CoA dehydrogenase  cis cis tetradec 5 8 dienoyl CoA | FAD + Cis cis tetradec 5 8 dienoyl CoA ⇌ FADH2 + Trans cis cis tetradec 2 5 8 trienoyl CoA | cytosol | - | - | -
ECOAH37: 3 hydroxyacyl CoA dehydratase  3 hydroxy  6Z  dodedecenyl CoA | S 3 hydroxy 6Z dodedecenyl CoA ⇌ Trans cis dodedec 2 6 dienoyl CoA + H2O | cytosol | - | OECLPOMC_00121 or OECLPOMC_01988 | -
ECOAH38: 3 hydroxyacyl CoA dehydratase  3 hydroxy  4Z  decenyl CoA | 3 Hydroxy 4Z decenoyl CoA ⇌ 2 trans 4 cis decadienoyl CoA + H2O | cytosol | - | OECLPOMC_00121 or OECLPOMC_01988 | -
24DECOAR: 2 4 dienoyl CoA reductase | 2 trans 4 cis decadienoyl CoA + H+ + NADPH → Trans-Dec-2-enoyl-CoA + NADP+ | cytosol | - | OECLPOMC_00244 | -
ACOAD34f: Acyl CoA dehydrogenase  4 cis decenoyl CoA | 4 cis decenoyl CoA + FAD + 2 H+ ⇌ 2 trans 4 cis decadienoyl CoA + FADH2 | cytosol | - | - | -
FACOAL181d11tpp: Fatty acid CoA ligase  octadecenoate transport via vectoral Co A coupling | ATP [cytosol] + CoA [cytosol] + H+ [periplasm] + Vaccenic acid [periplasm] → AMP [cytosol] + H+ [cytosol] + Diphosphate [cytosol] + Vaccenyl coenzyme A [cytosol] | several | - | - | -
FACOAL181d6t2pp: Fatty acid CoA ligase  petroselenic acid transport via vectoral Co A coupling | ATP [cytosol] + CoA [cytosol] + H+ [periplasm] + Petroselaidic acid [periplasm] → AMP [cytosol] + H+ [cytosol] + Diphosphate [cytosol] + Petroselenic coenzyme A [cytosol] | several | - | - | -
FACOAL182t2pp: Fatty acid CoA ligase  linoleic acid transport via vectoral Co A coupling | ATP [cytosol] + CoA [cytosol] + H+ [periplasm] + Linoleic acid (all cis C18:2) n-6 [periplasm] → AMP [cytosol] + H+ [cytosol] + Linoleic coenzyme A [cytosol] + Diphosphate [cytosol] | several | - | - | -
FACOAL90t2pp: Fatty acid  CoA ligase  nonanoic acid transport via vectoral Co A coupling | ATP [cytosol] + CoA [cytosol] + H+ [periplasm] + Nonanoate [periplasm] → AMP [cytosol] + H+ [cytosol] + Nonanoyl CoA [cytosol] + Diphosphate [cytosol] | several | - | - | -
ACOAD11f: Acyl CoA dehydrogenase  nonanoyl CoA | FAD + Nonanoyl CoA ⇌ FADH2 + Nona 2 enoyl CoA + 2 H+ | cytosol | - | - | -
ECOAH15: 3 hydroxyacyl CoA dehydratase  3 hydroxynonanoyl CoA | H2O + Nona 2 enoyl CoA ⇌ 3 Hydroxynonanoyl CoA | cytosol | - | OECLPOMC_00121 or OECLPOMC_01988 | -
HACD11i: 3 hydroxyacyl CoA dehydrogenase  3 oxononaryl CoA | 3 Hydroxynonanoyl CoA + NAD+ → 3 Oxononanoyl CoA + H+ + NADH | cytosol | - | OECLPOMC_01988 | -
KAT11: Acetyl CoA C acyltransferase  3 oxononaryl CoA | 3 Oxononanoyl CoA + CoA → Acetyl-CoA + Heptanoyl-COA | cytosol | - | OECLPOMC_01987 | -
ACOAD10f: Acyl CoA dehydrogenase  heptanoyl CoA | FAD + Heptanoyl-COA + 2 H+ ⇌ FADH2 + Hep 2 enoyl CoA | cytosol | - | - | -
ECOAH14: 3 hydroxyacyl CoA dehydratase  3 hydroxyheptanoyl CoA | H2O + Hep 2 enoyl CoA ⇌ 3 Hydroxyheptanoyl CoA | cytosol | - | OECLPOMC_00121 or OECLPOMC_01988 | -
HACD10i: 3 hydroxyacyl CoA dehydrogenase   3 oxoheptaryl CoA | 3 Hydroxyheptanoyl CoA + NAD+ → 3 oxoheptanoyl CoA + H+ + NADH | cytosol | - | OECLPOMC_01988 | -
KAT10: Acetyl CoA C acyltransferase  3 oxoheptaryl CoA | 3 oxoheptanoyl CoA + CoA → Acetyl-CoA + Pentanoyl-CoA | cytosol | - | OECLPOMC_01987 | -
FACOALP100t2pp: Fatty acid  CoA ligase  Phenyl decanoate transport via vectoral Co A coupling | ATP [cytosol] + CoA [cytosol] + H+ [periplasm] + 10 Phenyldecanoic acid [periplasm] → AMP [cytosol] + H+ [cytosol] + Phenyl Decanoyl CoA Phe C100CoA [cytosol] + Diphosphate [cytosol] | several | - | - | -
ACOAD12f: Acyl CoA dehydrogenase  Phenyldecanoyl CoA | FAD + Phenyl Decanoyl CoA Phe C100CoA + 2 H+ ⇌ FADH2 + Phenyl deca 2 enoyl CoA | cytosol | - | - | -
ECOAH16: 3 hydroxyacyl CoA dehydratase  3 hydroxyphenyldecanoyl CoA | H2O + Phenyl deca 2 enoyl CoA ⇌ 3 Hydroxyphenyldecanoyl CoA | cytosol | - | OECLPOMC_00121 or OECLPOMC_01988 | -
HACD12i: 3 hydroxyacyl CoA dehydrogenase  3 oxophenydecanoyl CoA | 3 Hydroxyphenyldecanoyl CoA + NAD+ → 3 Oxophenyldecanoyl CoA + H+ + NADH | cytosol | - | OECLPOMC_01988 | -
KAT12: Acetyl CoA C acyltransferase  3 oxophenyldecanoyl CoA | 3 Oxophenyldecanoyl CoA + CoA → Acetyl-CoA + Phenyl Octanoyl CoA Phe C80CoA | cytosol | - | OECLPOMC_01987 | -
ACOAD14f: Acyl CoA dehydrogenase  Phenyloctanoyl CoA | FAD + Phenyl Octanoyl CoA Phe C80CoA + 2 H+ ⇌ FADH2 + Phenyl octa 2 enoyl CoA | cytosol | - | - | -
ECOAH18: 3 hydroxyacyl CoA dehydratase  3 hydroxyphenyloctanoyl CoA | H2O + Phenyl octa 2 enoyl CoA ⇌ 3 Hydroxyphenyloctanoyl CoA | cytosol | - | OECLPOMC_00121 or OECLPOMC_01988 | -
HACD14i: 3 hydroxyacyl CoA dehydrogenase  3 oxophenyoctanoyl CoA | 3 Hydroxyphenyloctanoyl CoA + NAD+ → 3 Oxophenyloctanoyl CoA + H+ + NADH | cytosol | - | OECLPOMC_01988 | -
KAT14: Acetyl CoA C acyltransferase  3 oxophenyloctanoyl CoA | 3 Oxophenyloctanoyl CoA + CoA → Acetyl-CoA + Phenyl Hexanoyl CoA Phe C160CoA | cytosol | - | OECLPOMC_01987 | -
ACOAD16f: Acyl CoA dehydrogenase  Phenylhexanoyl CoA | FAD + Phenyl Hexanoyl CoA Phe C160CoA + 2 H+ ⇌ FADH2 + Phenyl hexa 2 enoyl CoA | cytosol | - | - | -
ECOAH20: 3 hydroxyacyl CoA dehydratase  3 hydroxyphenylhexanoyl CoA | H2O + Phenyl hexa 2 enoyl CoA ⇌ 3 Hydroxyphenylhexanoyl CoA | cytosol | - | OECLPOMC_00121 or OECLPOMC_01988 | -
HACD16i: 3 hydroxyacyl CoA dehydrogenase  3 oxophenyhexanoyl CoA | 3 Hydroxyphenylhexanoyl CoA + NAD+ → 3 Oxophenylhexanoyl CoA + H+ + NADH | cytosol | - | OECLPOMC_01988 | -
KAT16: Acetyl CoA C acyltransferase  3 oxophenylhexanoyl CoA | 3 Oxophenylhexanoyl CoA + CoA → Acetyl-CoA + 4 Phenyl butyryl CoA Phe C4CoA | cytosol | - | OECLPOMC_01987 | -
ACOAD18f: Acyl CoA dehydrogenase  Phenylbutyryl CoA | FAD + 4 Phenyl butyryl CoA Phe C4CoA + 2 H+ ⇌ FADH2 + 4 Phenyl but 2 enoyl CoA | cytosol | - | - | -
ECOAH22: 3 hydroxyacyl CoA dehydratase  3 hydroxyphenylbutyryl CoA | H2O + 4 Phenyl but 2 enoyl CoA ⇌ 3 Hydroxyphenylbutanoyl CoA | cytosol | - | OECLPOMC_00121 or OECLPOMC_01988 | -
HACD18i: 3 hydroxyacyl CoA dehydrogenase  3 oxophenybutyryl CoA | 3 Hydroxyphenylbutanoyl CoA + NAD+ → 3 Oxophenylbutanoyl CoA + H+ + NADH | cytosol | - | OECLPOMC_01988 | -
KAT18: Acetyl CoA C acyltransferase  3 oxophenylbutyryl CoA | 3 Oxophenylbutanoyl CoA + CoA → Acetyl-CoA + Phenylacetyl-CoA | cytosol | - | OECLPOMC_01987 | -
FACOALP90t2pp: Fatty acid  CoA ligase  Phenyl nonanoate transport via vectoral Co A coupling | ATP [cytosol] + CoA [cytosol] + H+ [periplasm] + 9 Phenylnonanoic acid [periplasm] → AMP [cytosol] + H+ [cytosol] + Phenyl nonanoyl CoA Phe C90CoA [cytosol] + Diphosphate [cytosol] | several | - | - | -
ACOAD13f: Acyl CoA dehydrogenase  Phenylnonanoyl CoA | FAD + Phenyl nonanoyl CoA Phe C90CoA + 2 H+ ⇌ FADH2 + Phenyl nona 2 enoyl CoA | cytosol | - | - | -
ECOAH17: 3 hydroxyacyl CoA dehydratase  3 hydroxyphenylnonanoyl CoA | H2O + Phenyl nona 2 enoyl CoA ⇌ 3 Hydroxyphenylnonanoyl CoA | cytosol | - | OECLPOMC_00121 or OECLPOMC_01988 | -
HACD13i: 3 hydroxyacyl CoA dehydrogenase  3 oxophenynonanoyl CoA | 3 Hydroxyphenylnonanoyl CoA + NAD+ → 3 Oxophenylnonanoyl CoA + H+ + NADH | cytosol | - | OECLPOMC_01988 | -
KAT13: Acetyl CoA C acyltransferase  3 oxophenylnonanoyl CoA | 3 Oxophenylnonanoyl CoA + CoA → Acetyl-CoA + Phenyl Heptanoyl CoA Phe C70CoA | cytosol | - | OECLPOMC_01987 | -
ACOAD15f: Acyl CoA dehydrogenase  Phenylheptanoyl CoA | FAD + Phenyl Heptanoyl CoA Phe C70CoA + 2 H+ ⇌ FADH2 + Phenyl hepta 2 enoyl CoA | cytosol | - | - | -
ECOAH19: 3 hydroxyacyl CoA dehydratase  3 hydroxyphenylheptanoyl CoA | H2O + Phenyl hepta 2 enoyl CoA ⇌ 3 Hydroxyphenylheptanoyl CoA | cytosol | - | OECLPOMC_00121 or OECLPOMC_01988 | -
HACD15i: 3 hydroxyacyl CoA dehydrogenase  3 oxophenyheptanoyl CoA | 3 Hydroxyphenylheptanoyl CoA + NAD+ → 3 Oxophenylheptanoyl CoA + H+ + NADH | cytosol | - | OECLPOMC_01988 | -
KAT15: Acetyl CoA C acyltransferase  3 oxophenylheptanoyl CoA | 3 Oxophenylheptanoyl CoA + CoA → Acetyl-CoA + Phenyl Pentanoyl CoA Phe C50CoA | cytosol | - | OECLPOMC_01987 | -
ACOAD17f: Acyl CoA dehydrogenase  Phenylpentanoyl CoA | FAD + Phenyl Pentanoyl CoA Phe C50CoA + 2 H+ ⇌ FADH2 + Phenyl pent 2 enoyl CoA | cytosol | - | - | -
ECOAH21: 3 hydroxyacyl CoA dehydratase  3 hydroxyphenylpentanoyl CoA | H2O + Phenyl pent 2 enoyl CoA ⇌ 3 Hydroxyphenylpentanoyl CoA | cytosol | - | OECLPOMC_00121 or OECLPOMC_01988 | -
HACD17i: 3 hydroxyacyl CoA dehydrogenase  3 oxophenypentanoyl CoA | 3 Hydroxyphenylpentanoyl CoA + NAD+ → 3 Oxophenylpentanoyl CoA + H+ + NADH | cytosol | - | OECLPOMC_01988 | -
KAT17: Acetyl CoA C acyltransferase  3 oxophenylpentaoyl CoA | 3 Oxophenylpentanoyl CoA + CoA → Acetyl-CoA + 3 Phenyl propionyl CoA Phe C30 CoA | cytosol | - | OECLPOMC_01987 | -
ACOAD19f: Acyl CoA dehydrogenase  Phenylpropionyl CoA | FAD + 3 Phenyl propionyl CoA Phe C30 CoA + 2 H+ ⇌ Cinnamoyl CoA + FADH2 | cytosol | - | - | -
CINNMCOAH: Cinnamoyl CoA Hydrolase | Cinnamoyl CoA + H2O → Trans-Cinnamate + CoA + H+ | cytosol | - | - | -
FACOALT60t2pp: Fatty acid  CoA ligase  6 acetylthiohexanoate transport via vectoral Co A coupling | 6 acetylthiohexanoic acid [periplasm] + ATP [cytosol] + CoA [cytosol] + H+ [periplasm] → 6 Acetylthiohexanoyl CoA [cytosol] + AMP [cytosol] + H+ [cytosol] + Diphosphate [cytosol] | several | - | - | -
ACOAD20f: Acyl CoA dehydrogenase  6 acetylthiohexanoyl CoA | 6 Acetylthiohexanoyl CoA + FAD + 2 H+ ⇌ 6 acetylthiohex 2 enoyl CoA + FADH2 | cytosol | - | - | -
ECOAH23: 3 hydroxyacyl CoA dehydratase  3 hydroxy 6 acetylthiohexanoyl CoA | 6 acetylthiohex 2 enoyl CoA + H2O ⇌ 3 Hydroxy 6 acetylthiohexanoyl CoA | cytosol | - | OECLPOMC_00121 or OECLPOMC_01988 | -
HACD19i: 3 hydroxyacyl CoA dehydrogenase  3 oxo 6acetylthiohexanoyl CoA | 3 Hydroxy 6 acetylthiohexanoyl CoA + NAD+ → 3 Oxo 6 acetylthiohexanoyl CoA + H+ + NADH | cytosol | - | OECLPOMC_01988 | -
KAT19: Acetyl CoA C acyltransferase  3 oxo 6 acetylthiohexanoyl CoA | 3 Oxo 6 acetylthiohexanoyl CoA + CoA → 4 Acetylthiobutanoyl CoA + Acetyl-CoA | cytosol | - | OECLPOMC_01987 | -
ACOAD21f: Acyl CoA dehydrogenase  4 acetylthiobutanoyl CoA | 4 Acetylthiobutanoyl CoA + FAD + 2 H+ ⇌ 4 acetylthiobut 2 enoyl CoA + FADH2 | cytosol | - | - | -
ECOAH24: 3 hydroxyacyl CoA dehydratase  3 hydroxy 4 acetylthiobutanoyl CoA | 4 acetylthiobut 2 enoyl CoA + H2O ⇌ 3 Hydroxy 4 acetylthiobutanyl CoA | cytosol | - | OECLPOMC_00121 or OECLPOMC_01988 | -
HACD20i: 3 hydroxyacyl CoA dehydrogenase  3 oxo  11Z  octadecenyl CoA | 3 hydroxy 11Z octadecenyl CoA + NAD+ → 3 oxo 11Z octadecenyl CoA + H+ + NADH | cytosol | - | OECLPOMC_01988 | -
KAT20: Acetyl CoA C acyltransferase  cis hexadec 9 enoyl CoA | 3 oxo 11Z octadecenyl CoA + CoA → Acetyl-CoA + Hexadecenoyl-CoA (n-C16:1CoA) | cytosol | - | OECLPOMC_01987 | -
HACD21i: 3 hydroxyacyl CoA dehydrogenase  3 oxo  9Z  hexadecenyl CoA | S 3 hydroxy 9Z hexadecenyl CoA + NAD+ → 3 oxo 9Z hexadecenyl CoA + H+ + NADH | cytosol | - | OECLPOMC_01988 | -
KAT21: Acetyl CoA C acyltransferase  cis tetradec 7 enoyl CoA | 3 oxo 9Z hexadecenyl CoA + CoA → Acetyl-CoA + Tetradecenoyl-CoA (n-C14:1CoA) | cytosol | - | OECLPOMC_01987 | -
HACD22i: 3 hydroxyacyl CoA dehydrogenase  3 oxo  7Z  tetradecenyl CoA | S 3 hydroxy 7Z tetradecenyl CoA + NAD+ → 3 oxo 7Z tetradecenyl CoA + H+ + NADH | cytosol | - | OECLPOMC_01988 | -
KAT22: Acetyl CoA C acyltransferase  cis dodedec 5 enoyl CoA  C121d5 | 3 oxo 7Z tetradecenyl CoA + CoA → Acetyl-CoA + Cis dodedec 5 enoyl CoA | cytosol | - | OECLPOMC_01987 | -
HACD23i: 3 hydroxyacyl CoA dehydrogenase  3 oxo  5Z  dodedecenyl CoA | S 3 hydroxy 5Z dodedecenyl CoA + NAD+ → 3 oxo 5Z dodedecenyl CoA + H+ + NADH | cytosol | - | OECLPOMC_01988 | -
KAT23: Acetyl CoA C acyltransferase  cis dec 3 enoyl CoA  C101d3 | 3 oxo 5Z dodedecenyl CoA + CoA → Acetyl-CoA + 1-decanoyl-CoA | cytosol | - | OECLPOMC_01987 | -
23CTI1: Decenyl coa cis trans isomerization  cis dec 3 enoyl CoA | 1-decanoyl-CoA → Trans-Dec-2-enoyl-CoA + H+ | cytosol | - | OECLPOMC_01988 | -
HACD24i: 3 hydroxyacyl CoA dehydrogenase  3 oxo  9Z  octadecenyl CoA | S 3 hydroxy 9Z octadecenyl CoA + NAD+ → 3 oxo 9Z octadecenyl CoA + H+ + NADH | cytosol | - | OECLPOMC_01988 | -
KAT24: Acetyl CoA C acyltransferase  cis hexadec 7 enoyl CoA | 3 oxo 9Z octadecenyl CoA + CoA → Acetyl-CoA + Cis hexadec 7 enoyl CoA | cytosol | - | OECLPOMC_01987 | -
HACD25i: 3 hydroxyacyl CoA dehydrogenase  3 oxo  7Z  hexadecenyl CoA | S 3 hydroxy 7Z hexadecenyl CoA + NAD+ → 3 oxo 7Z hexadecenyl CoA + H+ + NADH | cytosol | - | OECLPOMC_01988 | -
KAT25: Acetyl CoA C acyltransferase  cis tetradec 5 enoyl CoA | 3 oxo 7Z hexadecenyl CoA + CoA → Acetyl-CoA + Cis tetradec 5 enoyl CoATetradecenoyl CoA n C141d5CoA | cytosol | - | OECLPOMC_01987 | -
HACD26i: 3 hydroxyacyl CoA dehydrogenase  3 oxo  5Z  tetradecenyl CoA | 3-hydroxy-(5Z)-dodecenoyl-CoA + NAD+ → 3 oxo 5Z tetradecenyl CoA + H+ + NADH | cytosol | - | OECLPOMC_01988 | -
KAT26: Acetyl CoA C acyltransferase  cis dodedec 3 enoyl CoA  C121d3 | 3 oxo 5Z tetradecenyl CoA + CoA → Acetyl-CoA + Cis dodedec 3 enoyl CoAdodedecenoyl CoA n C121d3CoA | cytosol | - | OECLPOMC_01987 | -
23CTI2: Dodecenyl coa cis trans isomerization  cis dodec 3 enoyl CoA | Cis dodedec 3 enoyl CoAdodedecenoyl CoA n C121d3CoA → Trans-Dodec-2-enoyl-CoA | cytosol | - | OECLPOMC_01988 | -
HACD27i: 3 hydroxyacyl CoA dehydrogenase  3 oxo  6Z  octadecenyl CoA | S 3 hydroxy 6Z octadecenyl CoA + NAD+ → 3 oxo 6Z octadecenyl CoA + H+ + NADH | cytosol | - | OECLPOMC_01988 | -
KAT27: Acetyl CoA C acyltransferase  cis hexadec 4 enoyl CoA | 3 oxo 6Z octadecenyl CoA + CoA → Acetyl-CoA + Cis hexadec 4 enoyl CoA | cytosol | - | OECLPOMC_01987 | -
HACD28i: 3 hydroxyacyl CoA dehydrogenase  3 oxo  4Z  hexadecenyl CoA | S 3 hydroxy 4Z hexadecenyl CoA + NAD+ → 3 oxo 4Z hexadecenyl CoA + H+ + NADH | cytosol | - | OECLPOMC_01988 | -
KAT28: Acetyl CoA C acyltransferase  cis tetradec 2 enoyl CoA | 3 oxo 4Z hexadecenyl CoA + CoA → Acetyl-CoA + Cis tetradec 2 enoyl CoATetradecenoyl CoA n C141 2Z CoA | cytosol | - | OECLPOMC_01987 | -
CTI1: Cis trans enoyl CoA isomerase  cis tetradec 2 enoyl CoA | Cis tetradec 2 enoyl CoATetradecenoyl CoA n C141 2Z CoA ⇌ Trans-Tetradec-2-enoyl-CoA | cytosol | - | - | -
HACD29i: 3 hydroxyacyl CoA dehydrogenase  3 oxo  9Z 12Z  octadec dienyl CoA | S 3 hydroxy 9Z 12Z octadecedienyl CoA + NAD+ → 3 oxo 9Z 12Z octadec dienyl CoA + H+ + NADH | cytosol | - | OECLPOMC_01988 | -
KAT29: Acetyl CoA C acyltransferase  cis cis hexadec 7 10 dienoyl CoA | 3 oxo 9Z 12Z octadec dienyl CoA + CoA → Acetyl-CoA + Cis cis hexadec 7 10 dienoyl CoA | cytosol | - | OECLPOMC_01987 | -
HACD30i: 3 hydroxyacyl CoA dehydrogenase  3 oxo  7Z 10Z  hexadec dienyl CoA | 3-hydroxy-(7Z,10Z)-hexadecadienoyl-CoA + NAD+ → 3-oxo-(7Z,10Z)-hexadecadienoyl-CoA + H+ + NADH | cytosol | - | OECLPOMC_01988 | -
KAT30: Acetyl CoA C acyltransferase  cis cis tetradec 5 8 dienoyl CoA | 3-oxo-(7Z,10Z)-hexadecadienoyl-CoA + CoA → Acetyl-CoA + Cis cis tetradec 5 8 dienoyl CoA | cytosol | - | OECLPOMC_01987 | -
HACD31i: 3 hydroxyacyl CoA dehydrogenase  3 oxo  5Z 8Z  tetradec dienyl CoA | S 3 hydroxy 5Z 8Z tetradecedienyl CoA + NAD+ → 3 oxo 5Z 8Z tetradec dienyl CoA + H+ + NADH | cytosol | - | OECLPOMC_01988 | -
KAT31: Acetyl CoA C acyltransferase  cis cis dodedec 3 6 dienoyl CoA | 3 oxo 5Z 8Z tetradec dienyl CoA + CoA → Acetyl-CoA + Cis cis dodedec 3 6 dienoyl CoA | cytosol | - | OECLPOMC_01987 | -
23CTI3: Cis trans isomerization  cis trans isomerization  3Z 6Z dodec dienoyl CoA | Cis cis dodedec 3 6 dienoyl CoA → Trans cis dodedec 2 6 dienoyl CoA | cytosol | - | OECLPOMC_01988 | -
HACD32i: 3 hydroxyacyl CoA dehydrogenase  3 oxo  6Z  dodedecenyl CoA | S 3 hydroxy 6Z dodedecenyl CoA + NAD+ → 3 oxo 6Z dodedecenyl CoA + H+ + NADH | cytosol | - | OECLPOMC_01988 | -
KAT32: Acetyl CoA C acyltransferase  4 cis decenoyl CoA | 3 oxo 6Z dodedecenyl CoA + CoA → Acetyl-CoA + 4 cis decenoyl CoA | cytosol | - | OECLPOMC_01987 | -
HACD33i: 3 hydroxyacyl CoA dehydrogenase  3 oxo  4Z  decenyl CoA | 3 Hydroxy 4Z decenoyl CoA + NAD+ → 3 oxo 4Z decenoyl CoA + H+ + NADH | cytosol | - | OECLPOMC_01988 | -
MCD: Malonyl-CoA Decarboxylase cytoplasmic | H+ + Malonyl CoA → Acetyl-CoA + CO2 | cytosol | 4.1.1.9 | OECLPOMC_01087 and OECLPOMC_01183 | -

Genes: OECLPOMC_01988, OECLPOMC_00244, OECLPOMC_00121, OECLPOMC_01201, OECLPOMC_01551, OECLPOMC_01849, OECLPOMC_01987, OECLPOMC_01087, OECLPOMC_01183